filtered-Reactions.tbl (DriesClose/Validation-PaRMMoSaHN): oleate biosynthesis IV (anaerobic)
Organism: an organism or community that the file does not name
45 reactions and 6 genes.

reaction | equation | compartment | EC | gene rule | PMID
Dodecanoyl-[acyl-carrier protein]:malonyl-CoA C-acyltransferase(decarboxylating, oxoacyl- and enoyl-reducing) | H+ + NADH + (2E)-Dodecenoyl-[acp] → NAD + Dodecanoyl-ACP | cytosol | 1.3.1.9 | KDHFCO_02875 or KDHFCO_09475 | -
dodecanoyl-[acyl-carrier-protein]:malonyl-[acyl-carrier-protein] C-acyltransferase (decarboxylating) | H+ + Dodecanoyl-ACP + Malonyl-acyl-carrierprotein- → CO2 + 3-oxotetradecanoyl-acp + ACP | cytosol | 2.3.1.180 | KDHFCO_09245 or KDHFCO_09265 or KDHFCO_09475 | -
(3R)-3-Hydroxybutanoyl-[acyl-carrier-protein] hydro-lyase | (R)-3-Hydroxybutanoyl-[acyl-carrier protein] → H2O + But-2-enoyl-[acyl-carrier protein] | cytosol | 4.2.1.59, 4.2.1.58, 4.2.1.60, 4.2.1.61 | KDHFCO_02870 or KDHFCO_09235 | -
Butyryl-[acyl-carrier protein]:malonyl-CoA C-acyltransferase(decarboxylating, oxoacyl- and enoyl-reducing) | H+ + NADH + But-2-enoyl-[acyl-carrier protein] → NAD + Butyryl-ACP | cytosol | 1.3.1.9 | KDHFCO_02875 or KDHFCO_09475 | -
butyryl-[acyl-carrier protein]:malonyl-[acyl-carrier-protein] C-acyltransferase (decarboxylating) | H+ + Butyryl-ACP + Malonyl-acyl-carrierprotein- → CO2 + 3-Oxohexanoyl-[acp] + ACP | cytosol | 2.3.1.180 | KDHFCO_09245 or KDHFCO_09265 or KDHFCO_09475 | -
3-hydroxyacyl-[acyl-carrier-protein] dehydratase (n-C4:0) | (R)-3-Hydroxyacyl-[acyl-carrier protein] ⇌ H2O + But-2-enoyl-[acyl-carrier protein] | cytosol | 4.2.1.59, 4.2.1.58, 4.2.1.60, 4.2.1.61 | KDHFCO_02870 or KDHFCO_09235 | -
(3R)-3-Hydroxybutanoyl-[acyl-carrier-protein] hydro-lyase | D-3-Hydroxyhexanoyl-[acp] ⇌ H2O + (2E)-Hexenoyl-[acp] | cytosol | 4.2.1.59, 4.2.1.58, 4.2.1.60, 4.2.1.61 | KDHFCO_02870 or KDHFCO_09235 or KDHFCO_09475 | -
Hexanoyl-[acyl-carrier protein]:malonyl-CoA C-acyltransferase(decarboxylating, oxoacyl- and enoyl-reducing) | H+ + NADH + (2E)-Hexenoyl-[acp] → NAD + Hexanoyl-ACP | cytosol | 1.3.1.9 | KDHFCO_02875 or KDHFCO_09475 | -
hexanoyl-[acyl-carrier protein]:malonyl-[acyl-carrier-protein] C-acyltransferase (decarboxylating) | H+ + Hexanoyl-ACP + Malonyl-acyl-carrierprotein- → CO2 + 3-oxooctanoyl-acp + ACP | cytosol | 2.3.1.180 | KDHFCO_09245 or KDHFCO_09265 or KDHFCO_09475 | -
(3R)-3-Hydroxypalmitoyl-[acyl-carrier-protein] hydro-lyase | R-3-hydroxypalmitoyl-acyl-carrierprotein- ⇌ H2O + (2E)-Hexadecenoyl-[acp] | cytosol | 4.2.1.59, 4.2.1.58, 4.2.1.60, 4.2.1.61 | KDHFCO_02870 or KDHFCO_09235 or KDHFCO_09475 | -
Hexadecanoyl-[acyl-carrier protein]:malonyl-CoA C-acyltransferase(decarboxylating, oxoacyl- and enoyl-reducing) | H+ + NADH + (2E)-Hexadecenoyl-[acp] → NAD + hexadecanoyl-acp | cytosol | 1.3.1.9 | KDHFCO_02875 or KDHFCO_09475 | -
trans hexadecenoyl-[acp] reductase | H+ + NADH + (2E)-Hexadecenoyl-[acp] → NAD + Palmitoyl-ACP | cytosol | 1.3.1.9 | KDHFCO_02875 | -
3-oxoacyl-[acyl-carrier-protein] synthase (n-C18:0) | H+ + Malonyl-acyl-carrierprotein- + Palmitoyl-ACP → CO2 + ACP + 3-Oxooctadecanoyl-[acyl-carrier protein] | cytosol | 2.3.1.179, 2.3.1.41 | KDHFCO_09245 | -
(3R)-3-Hydroxybutanoyl-[acyl-carrier-protein] hydro-lyase | (R)-3-Hydroxydecanoyl-[acyl-carrier protein] ⇌ H2O + (2E)-Decenoyl-[acp] | cytosol | 4.2.1.59, 4.2.1.58, 4.2.1.60, 4.2.1.61 | KDHFCO_02870 or KDHFCO_09235 or KDHFCO_09475 | -
Decanoyl-[acyl-carrier protein]:malonyl-CoA C-acyltransferase(decarboxylating, oxoacyl- and enoyl-reducing) | H+ + NADH + (2E)-Decenoyl-[acp] → NAD + Decanoyl-ACP | cytosol | 1.3.1.9 | KDHFCO_02875 or KDHFCO_09475 | -
Decanoyl-[acyl-carrier protein]:malonyl-[acyl-carrier-protein] C-acyltransferase (decarboxylating) | H+ + Decanoyl-ACP + Malonyl-acyl-carrierprotein- → CO2 + 3-oxododecanoyl-acp + ACP | cytosol | 2.3.1.180 | KDHFCO_09245 or KDHFCO_09265 or KDHFCO_09475 | -
(3R)-3-Hydroxybutanoyl-[acyl-carrier-protein] hydro-lyase | (R)-3-Hydroxyoctanoyl-[acyl-carrier protein] → H2O + (2E)-Octenoyl-[acp] | cytosol | 4.2.1.59, 4.2.1.58, 4.2.1.60, 4.2.1.61 | KDHFCO_02870 or KDHFCO_09235 or KDHFCO_09475 | -
Octanoyl-[acyl-carrier protein]:malonyl-CoA C-acyltransferase(decarboxylating, oxoacyl- and enoyl-reducing) | H+ + NADH + (2E)-Octenoyl-[acp] → NAD + Octanoyl-ACP | cytosol | 1.3.1.9 | KDHFCO_02875 or KDHFCO_09475 | -
Octanoyl-[acyl-carrier protein]:malonyl-[acyl-carrier-protein] C-acyltransferase (decarboxylating) | H+ + Octanoyl-ACP + Malonyl-acyl-carrierprotein- → CO2 + 3-oxodecanoyl-acp + ACP | cytosol | 2.3.1.180 | KDHFCO_09245 or KDHFCO_09265 or KDHFCO_09475 | -
(3R)-3-Hydroxypalmitoyl-[acyl-carrier-protein] hydro-lyase | HMA ⇌ H2O + (2E)-Tetradecenoyl-[acp] | cytosol | 4.2.1.59, 4.2.1.58, 4.2.1.60, 4.2.1.61 | KDHFCO_02870 or KDHFCO_09235 or KDHFCO_09475 | -
Tetradecanoyl-[acyl-carrier protein]:malonyl-CoA C-acyltransferase(decarboxylating, oxoacyl- and enoyl-reducing) | H+ + NADH + (2E)-Tetradecenoyl-[acp] → NAD + Myristoyl-ACP | cytosol | 1.3.1.9 | KDHFCO_02875 or KDHFCO_09475 | -
Tetradecanoyl-[acyl-carrier protein]:malonyl-[acyl-carrier-protein] C-acyltransferase (decarboxylating) | H+ + Myristoyl-ACP + Malonyl-acyl-carrierprotein- → CO2 + 3-oxohexadecanoyl-acp + ACP | cytosol | 2.3.1.180 | KDHFCO_09245 or KDHFCO_09265 or KDHFCO_09475 | -
acyl-[acyl-carrier-protein]:NAD+ oxidoreductase | H+ + NADH + trans-2,3-Dehydroacyl-[acyl-carrier protein] → NAD + Acyl-[acyl-carrier protein] | cytosol | 1.3.1.9 | KDHFCO_02875 | -
(3R)-3-Hydroxypalmitoyl-[acyl-carrier protein] hydro-lyase | R-3-hydroxypalmitoyl-acyl-carrierprotein- ⇌ H2O + 2-Hexadecenoyl-[acyl-carrier protein] | cytosol | 4.2.1.59, 4.2.1.58, 4.2.1.60, 4.2.1.61 | KDHFCO_02870 or KDHFCO_09235 | -
rxn07579 | H+ + NADH + (2E)-Octadecenoyl-[acp] → NAD + Stearoyl-[acyl-carrier protein] | cytosol | 1.3.1.9 | KDHFCO_02875 | -
3-hydroxyacyl-[acyl-carrier-protein] dehydratase (n-C12:1) | (R)-3-hydroxy-cis-dodec-5-enoyl-[acyl-carrier protein] → H2O + trans-3-cis-5-dodecenoyl-[acyl-carrier protein] | cytosol | 4.2.1.59, 4.2.1.58, 4.2.1.60, 4.2.1.61 | KDHFCO_02870 or KDHFCO_09235 | -
enoyl-[acyl-carrier-protein] reductase (NADH) (n-C12:1) | H+ + NADH + trans-3-cis-5-dodecenoyl-[acyl-carrier protein] ⇌ NAD + cis-dodec-5-enoyl-[acyl-carrier protein] | cytosol | 1.3.1.9 | KDHFCO_02875 | -
3-oxoacyl-[acyl-carrier-protein] synthase (n-C14:1) | H+ + Malonyl-acyl-carrierprotein- + cis-dodec-5-enoyl-[acyl-carrier protein] → CO2 + ACP + 3-oxo-cis-myristol-7-eoyl-[acyl-carrier protein] | cytosol | 2.3.1.179, 2.3.1.41 | KDHFCO_09245 | -
3-hydroxyacyl-[acyl-carrier-protein] dehydratase (n-C14:1) | (R)-3-hydroxy-cis-myristol-7-eoyl-[acyl-carrier protein] → H2O + trans-3-cis-7-myristoleoyl-[acyl-carrier protein] | cytosol | 4.2.1.59, 4.2.1.58, 4.2.1.60, 4.2.1.61 | KDHFCO_02870 or KDHFCO_09235 | -
enoyl-[acyl-carrier-protein] reductase (NADH) (n-C14:1) | H+ + NADH + trans-3-cis-7-myristoleoyl-[acyl-carrier protein] ⇌ NAD + Tetradecenoyl-ACP | cytosol | 1.3.1.9 | KDHFCO_02875 | -
3-oxoacyl-[acyl-carrier-protein] synthase (n-C16:1) | H+ + Malonyl-acyl-carrierprotein- + Tetradecenoyl-ACP → CO2 + ACP + 3-oxo-cis-palm-9-eoyl-[acyl-carrier protein] | cytosol | 2.3.1.179, 2.3.1.41 | KDHFCO_09245 | -
3-hydroxyacyl-[acyl-carrier-protein] dehydratase (n-C16:1) | (R)-3-hydroxy-cis-palm-9-eoyl-[acyl-carrier protein] → H2O + trans-3-cis-9-palmitoleoyl-[acyl-carrier protein] | cytosol | 4.2.1.59, 4.2.1.58, 4.2.1.60, 4.2.1.61 | KDHFCO_02870 or KDHFCO_09235 | -
enoyl-[acyl-carrier-protein] reductase (NADH) (n-C16:1) | H+ + NADH + trans-3-cis-9-palmitoleoyl-[acyl-carrier protein] ⇌ NAD + Hexadecenoyl-ACP | cytosol | 1.3.1.9 | KDHFCO_02875 | -
3-oxoacyl-[acyl-carrier-protein] synthase (n-C18:1) | H+ + Malonyl-acyl-carrierprotein- + Hexadecenoyl-ACP → CO2 + ACP + 3-oxo-cis-vacc-11-enoyl-[acyl-carrier protein] | cytosol | 2.3.1.179, 2.3.1.41 | KDHFCO_09245 | -
3-hydroxyacyl-[acyl-carrier-protein] dehydratase (n-C18:0) | R-3-Hydroxyoctadecanoyl-acyl-carrierprotein- → H2O + trans-octadec-2-enoyl-[acyl-carrier protein] | cytosol | 4.2.1.59, 4.2.1.58, 4.2.1.60, 4.2.1.61 | KDHFCO_02870 or KDHFCO_09235 | -
3-hydroxyacyl-[acyl-carrier-protein] dehydratase (n-C18:1) | (R)-3-hydroxy-cis-vacc-11-enoyl-[acyl-carrier protein] → H2O + trans-3-cis-11-vacceoyl-[acyl-carrier protein] | cytosol | 4.2.1.59, 4.2.1.58, 4.2.1.60, 4.2.1.61 | KDHFCO_02870 or KDHFCO_09235 | -
enoyl-[acyl-carrier-protein] reductase (NADH) (n-C18:1) | H+ + NADH + trans-3-cis-11-vacceoyl-[acyl-carrier protein] ⇌ NAD + Octadecenoyl-ACP | cytosol | 1.3.1.9 | KDHFCO_02875 | -
3-oxoacyl-[acyl-carrier-protein] synthase (n-C12:1) | H+ + Malonyl-acyl-carrierprotein- + cis-dec-3-enoyl-[acyl-carrier protein] → CO2 + ACP + 3-oxo-cis-dodec-5-enoyl-[acyl-carrier protein] | cytosol | 2.3.1.179, 2.3.1.41 | KDHFCO_09245 | -
b-ketoacyl synthetase (Iso-C14:0) | 12 H+ + 8 NADPH + 4 Malonyl-acyl-carrierprotein- + Iso-C6:0 ACP → 4 H2O + 4 CO2 + 8 NADP + 4 ACP + Iso-C14:0 ACP | cytosol | 2.3.1.179, 2.3.1.41 | KDHFCO_09245 | -
b-ketoacyl synthetase (Iso-C15:0) | 12 H+ + 8 NADPH + 4 Malonyl-acyl-carrierprotein- + Iso-C7:0 ACP → 4 H2O + 4 CO2 + 8 NADP + 4 ACP + iso-C15:0 ACP | cytosol | 2.3.1.179, 2.3.1.41 | KDHFCO_09245 | -
b-ketoacyl synthetase (C15:0) | 15 H+ + 10 NADPH + 5 Malonyl-acyl-carrierprotein- + Fatty Acid (n-C5:0 ACP) → 5 H2O + 5 CO2 + 10 NADP + 5 ACP + pentadecanoyl-ACP (n-C15:0ACP) | cytosol | 2.3.1.179, 2.3.1.41 | KDHFCO_09245 | -
b-ketoacyl synthetase (Iso-C16:0) | 15 H+ + 10 NADPH + 5 Malonyl-acyl-carrierprotein- + Iso-C6:0 ACP → 5 H2O + 5 CO2 + 10 NADP + 5 ACP + Iso-C16:0 ACP | cytosol | 2.3.1.179, 2.3.1.41 | KDHFCO_09245 | -
b-ketoacyl synthetase (C17:0) | 18 H+ + 12 NADPH + 6 Malonyl-acyl-carrierprotein- + Fatty Acid (n-C5:0 ACP) → 6 H2O + 6 CO2 + 12 NADP + 6 ACP + heptadecanoyl-ACP (n-C17:0ACP) | cytosol | 2.3.1.179, 2.3.1.41 | KDHFCO_09245 | -
MALONYL-ACPDECARBOX-RXN | H+ + Malonyl-acyl-carrierprotein- → CO2 + Acetyl-ACP | cytosol | 2.3.1.179, 2.3.1.41 | KDHFCO_09245 | -
Acyl-[acyl-carrier-protein]:malonyl-[acyl-carrier-protein] C-acyltransferase (decarboxylating) | H+ + Malonyl-acyl-carrierprotein- + Acetyl-ACP → CO2 + Acetoacetyl-ACP + ACP | cytosol | 2.3.1.180 | KDHFCO_09245 or KDHFCO_09265 or KDHFCO_09475 | -